A KEGG organism pathway
Organism: Anaplasma phagocytophilum HZ2 (Prokaryotes > Bacteria > Alphaproteobacteria > Anaplasma)
Projected from a reference pathway through KEGG orthologs, so not all of it need apply to this organism.

Genes:
* YYU_03955: DNA mismatch repair protein MutS [K03555]
* YYU_04305: DNA mismatch repair protein MutL [K03572]
* YYU_04120: DNA helicase II [K03657; EC 5.6.2.4]
* YYU_06115: exodeoxyribonuclease VII large subunit [K03601; EC 3.1.11.6]
* YYU_00395: exodeoxyribonuclease VII small subunit [K03602; EC 3.1.11.6]
* YYU_05380: recombination protein RecJ [K07462; EC 3.1.-.-]
* YYU_02285: single-stranded DNA-binding protein [K03111]
* YYU_04595: DNA polymerase III subunit alpha [K02337; EC 2.7.7.7]
* YYU_05040: DNA polymerase III subunit beta [K02338; EC 2.7.7.7]
* YYU_06245: DNA polymerase III subunit gamma/tau [K02343; EC 2.7.7.7]
* YYU_05785: DNA polymerase III subunit delta [K02340; EC 2.7.7.7]
* YYU_03665: DNA polymerase III subunit gamma [K02341; EC 2.7.7.7]
* YYU_03440: DNA polymerase III subunit epsilon [K02342; EC 2.7.7.7]
* YYU_00690: DNA ligase [K01972; EC 6.5.1.2]

Name of this pathway: Mismatch repair - Anaplasma phagocytophilum HZ2
KEGG pathway apy03430
Class: Genetic Information Processing > Replication and repair
